One subsystem of iDT1294 (zoey-rw/soil_microbe_GEMs), a genome-scale metabolic model of an organism or community that the file does not name: 9 reactions and 11 genes.

- O2 + NADH + H+ + Precorrin 3 A → H2O + Precorrin 3B + NAD+ in the unknown. Precorrin-3B synthase, encoded by RPE_RS11180.
- Precorrin 3B + S-Adenosyl-L-methionine → S-Adenosyl-L-homocysteine + 2 H+ + Precorrin 4 in the unknown. Precorrin-3B  methyltransferase, encoded by RPE_RS11155.
- L-Threonine + ATP → ADP + H+ + L-Threonine O-3-phosphate in the unknown. L threonine kinase (EC 2.7.1.177), encoded by RPE_RS19595.
- H+ + L-Threonine O-3-phosphate → CO2 + D-1-Aminopropan-2-ol O-phosphate in the unknown. L threonine phosphate decarboxylase (EC 4.1.1.81), encoded by RPE_RS11240.
- Hydrogenobyrinate + 2 H2O + 2 L-Glutamine + 2 ATP → Hydrogenobyrinate a,c diamide + 2 Phosphate + 2 ADP + 2 H+ + 2 L-Glutamate in the unknown. Hydrogenobyrinic acid a,c-diamide synthase, encoded by RPE_RS11130.
- Hydrogenobyrinate a,c diamide + H2O + Co2+ + ATP → Phosphate + ADP + 3 H+ + Cob(II)yrinate a,c diamide in the unknown. Cobaltochelatase, encoded by RPE_RS11220 and RPE_RS00665 and RPE_RS00680.
- 2 S-Adenosyl-L-methionine + Precorrin 6B → 2 S-Adenosyl-L-homocysteine + CO2 + 3 H+ + Precorrin 8 in the unknown. Precorrin-6B  methyltransferase, encoded by RPE_RS11145.
- Precorrin 6B + NADP+ ⇌ Precorrin 6A + 2 H+ + NADPH in the unknown. Precorrin-6A reductase, encoded by RPE_RS11150.
- Fe2+ + 2 S-Adenosyl-L-methionine + NAD+ + Uroporphyrinogen III → 2 S-Adenosyl-L-homocysteine + NADH + 5 H+ + Siroheme in the unknown. Siroheme synthsis, encoded by RPE_RS08855.

Subsystem: Cofactor biosynthesis: Vitamin B12